SRR9205995.asm1 (Gibbons-Lab/2021_microbiome_course_data): Heavy Metal Tolerance
Organism: an organism or community that the file does not name
4 reactions and 1 gene.
The model file names no subsystems; reactions are grouped by the subsystem or pathway that their identifiers have in BiGG, VMH, KEGG or MetaCyc, so a group may be only a fragment of its pathway.

1. Cadmium  Cd2  transport out via proton antiport  cytosolexternal
   Cadmium [cytosol] + H+ [periplasm] → Cadmium [extracellular space] + H+ [cytosol]
   Genes: k141_20_21

2. Cadmium  Cd2  transport out via proton antiport  periplasmexternal
   Cadmium [periplasm] + H+ [periplasm] → Cadmium [extracellular space] + H+ [cytosol]
   Genes: k141_20_21

3. Zinc  Zn2  transport out via proton antiport  cytosolexternal
   H+ [periplasm] + Zinc [cytosol] → H+ [cytosol] + Zinc [extracellular space]
   Genes: k141_20_21

4. Zinc  Zn2  transport out via proton antiport  periplasmexternal
   H+ [periplasm] + Zinc [periplasm] → H+ [cytosol] + Zinc [extracellular space]
   Genes: k141_20_21